# Oxidative phosphorylation - Bacillus sp. Pc3
KEGG pathway bacp00190
Organism: Bacillus sp. Pc3 (Prokaryotes > Bacteria > Bacilli > Bacillus)
Derived from the reference map by orthology, which does not show that the pathway is active here.
Only part of this genome's gene assignments is listed here.
Class: Metabolism > Energy metabolism

## Reactions
- Succinate + Quinone => Fumarate + Hydroquinone. Quinone + Succinate <=> Hydroquinone + Fumarate (R02164, EC 1.3.5.1). Catalysed by succinate dehydrogenase flavoprotein subunit: sdhA (SB24_15915); succinate dehydrogenase iron-sulfur subunit: sdhB (SB24_15920); succinate dehydrogenase cytochrome b subunit: SB24_15910.

## Other genes on the map
- SB24_11685: F-type H+-transporting ATPase subunit a [K02108]
- SB24_11695: F-type H+-transporting ATPase subunit b [K02109]
- SB24_11690: F-type H+-transporting ATPase subunit c [K02110]
- SB24_11705: F-type H+/Na+-transporting ATPase subunit alpha [K02111; EC 7.1.2.2, 7.2.2.1]
- SB24_11715: F-type H+/Na+-transporting ATPase subunit beta [K02112; EC 7.1.2.2, 7.2.2.1]
- SB24_11700: F-type H+-transporting ATPase subunit delta [K02113]
- SB24_11720: F-type H+-transporting ATPase subunit epsilon [K02114]
- SB24_11710: F-type H+-transporting ATPase subunit gamma [K02115]
- SB24_02330: protoheme IX farnesyltransferase [K02257; EC 2.5.1.141]
- SB24_05695: protoheme IX farnesyltransferase [K02257; EC 2.5.1.141]
- SB24_02335: heme A synthase [K02259; EC 1.17.99.9]
- SB24_02320: cytochrome c oxidase subunit I [K02274; EC 7.1.1.9]
- SB24_02325: cytochrome c oxidase subunit II [K02275; EC 7.1.1.9]
- SB24_02315: cytochrome c oxidase subunit III [K02276; EC 7.1.1.9]
- SB24_02310: cytochrome c oxidase subunit IV [K02277; EC 7.1.1.9]
- SB24_11025: cytochrome aa3-600 menaquinol oxidase subunit II [K02826; EC 7.1.1.5]
- SB24_11030: cytochrome aa3-600 menaquinol oxidase subunit I [K02827; EC 7.1.1.5]
- SB24_11035: cytochrome aa3-600 menaquinol oxidase subunit III [K02828; EC 7.1.1.5]
- SB24_11040: cytochrome aa3-600 menaquinol oxidase subunit IV [K02829; EC 7.1.1.5]
- SB24_18355: quinol---cytochrome c reductase iron-sulfur subunit, bacillus type [K03886; EC 7.1.1.8]
- SB24_18360: quinol---cytochrome c reductase cytochrome b subunit, bacillus type [K03887; EC 7.1.1.8]
- SB24_18365: quinol---cytochrome c reductase cytochrome c subunit, bacillus type [K03888; EC 7.1.1.8]
- SB24_12645: pyrophosphatase PpaX [K06019; EC 3.6.1.1]
- SB24_09965: manganese-dependent inorganic pyrophosphatase [K15986; EC 3.6.1.1]

## Modules complete in this genome
- Cytochrome bc1 complex respiratory unit (M00151)
- Cytochrome c oxidase, prokaryotes (M00155)
- Cytochrome aa3-600 menaquinol oxidase (M00416)
- F-type ATPase, prokaryotes and chloroplasts (M00157)
